Fatty acid elongation in Psychrobacter sp.
Subsystem of Psychrobacter_sp__S7_bc06__testmultiplegenomes_RAST_fbamodel_SEED_model (TheMEMOLab/SalmonMicrobialGenomeAtlas_SMGA), a genome-scale metabolic model of Psychrobacter sp.. It holds 14 reactions and 12 genes.
The model file names no subsystems; reactions are grouped by the subsystem or pathway that their identifiers have in BiGG, VMH, KEGG or MetaCyc, so a group may be only a fragment of its pathway.

1. (S)-3-Hydroxyhexadecanoyl-CoA hydro-lyase, EC 4.2.1.17, 4.2.1.74
   (S)-3-Hydroxyhexadecanoyl-CoA <=> H2O + (2E)-Hexadecenoyl-CoA  (cytosol_0)
   Genes: (Psychrobacter_sp._S7_bc06__testmultiplegenomes.RAST.CDS.2393 or Psychrobacter_sp._S7_bc06__testmultiplegenomes.RAST.CDS.962 or Psychrobacter_sp._S7_bc06__testmultiplegenomes.RAST.CDS.2704 or Psychrobacter_sp._S7_bc06__testmultiplegenomes.RAST.CDS.1725 or Psychrobacter_sp._S7_bc06__testmultiplegenomes.RAST.CDS.428) or Psychrobacter_sp._S7_bc06__testmultiplegenomes.RAST.CDS.1472

2. (S)-Hydroxyhexanoyl-CoA:NAD+ oxidoreductase, EC 1.1.1.211, 1.1.1.35
   NAD + (S)-Hydroxyhexanoyl-CoA <=> NADH + H+ + 3-Oxohexanoyl-CoA  (cytosol_0)
   Genes: Psychrobacter_sp._S7_bc06__testmultiplegenomes.RAST.CDS.1581 or Psychrobacter_sp._S7_bc06__testmultiplegenomes.RAST.CDS.2393

3. butanoyl CoA acetyl CoA C butanoyltransferase, EC 2.3.1.16, 2.3.1.9
   Acetyl-CoA + Butyryl-CoA <=> CoA + 3-Oxohexanoyl-CoA  (cytosol_0)
   Genes: (Psychrobacter_sp._S7_bc06__testmultiplegenomes.RAST.CDS.1015 or Psychrobacter_sp._S7_bc06__testmultiplegenomes.RAST.CDS.2392 or Psychrobacter_sp._S7_bc06__testmultiplegenomes.RAST.CDS.301 or Psychrobacter_sp._S7_bc06__testmultiplegenomes.RAST.CDS.1582) or (Psychrobacter_sp._S7_bc06__testmultiplegenomes.RAST.CDS.301 or Psychrobacter_sp._S7_bc06__testmultiplegenomes.RAST.CDS.1582)

4. (S)-Hydroxyhexanoyl-CoA hydro-lyase, EC 4.2.1.-, 4.2.1.17, 4.2.1.74
   (S)-Hydroxyhexanoyl-CoA <=> H2O + (2E)-Hexenoyl-CoA  (cytosol_0)
   Genes: Psychrobacter_sp._S7_bc06__testmultiplegenomes.RAST.CDS.1472 or (Psychrobacter_sp._S7_bc06__testmultiplegenomes.RAST.CDS.962 or Psychrobacter_sp._S7_bc06__testmultiplegenomes.RAST.CDS.2393 or Psychrobacter_sp._S7_bc06__testmultiplegenomes.RAST.CDS.2704 or Psychrobacter_sp._S7_bc06__testmultiplegenomes.RAST.CDS.1725 or Psychrobacter_sp._S7_bc06__testmultiplegenomes.RAST.CDS.428)

5. Hexanoyl-CoA:acetyl-CoA C-acyltransferase, EC 2.3.1.16
   Acetyl-CoA + Hexanoyl-CoA <=> CoA + 3-Oxooctanoyl-CoA  (cytosol_0)
   Genes: Psychrobacter_sp._S7_bc06__testmultiplegenomes.RAST.CDS.1582 or Psychrobacter_sp._S7_bc06__testmultiplegenomes.RAST.CDS.301 or Psychrobacter_sp._S7_bc06__testmultiplegenomes.RAST.CDS.2392 or Psychrobacter_sp._S7_bc06__testmultiplegenomes.RAST.CDS.1015

6. (S)-Hydroxydecanoyl-CoA hydro-lyase, EC 4.2.1.17, 4.2.1.74
   (S)-Hydroxydecanoyl-CoA <=> H2O + (2E)-Decenoyl-CoA  (cytosol_0)
   Genes: (Psychrobacter_sp._S7_bc06__testmultiplegenomes.RAST.CDS.1725 or Psychrobacter_sp._S7_bc06__testmultiplegenomes.RAST.CDS.428 or Psychrobacter_sp._S7_bc06__testmultiplegenomes.RAST.CDS.2704 or Psychrobacter_sp._S7_bc06__testmultiplegenomes.RAST.CDS.2393 or Psychrobacter_sp._S7_bc06__testmultiplegenomes.RAST.CDS.962) or Psychrobacter_sp._S7_bc06__testmultiplegenomes.RAST.CDS.1472

7. (S)-3-Hydroxydodecanoyl-CoA hydro-lyase, EC 4.2.1.17, 4.2.1.74
   (S)-3-Hydroxydodecanoyl-CoA <=> H2O + (2E)-Dodecenoyl-CoA  (cytosol_0)
   Genes: (Psychrobacter_sp._S7_bc06__testmultiplegenomes.RAST.CDS.1725 or Psychrobacter_sp._S7_bc06__testmultiplegenomes.RAST.CDS.428 or Psychrobacter_sp._S7_bc06__testmultiplegenomes.RAST.CDS.2704 or Psychrobacter_sp._S7_bc06__testmultiplegenomes.RAST.CDS.2393 or Psychrobacter_sp._S7_bc06__testmultiplegenomes.RAST.CDS.962) or Psychrobacter_sp._S7_bc06__testmultiplegenomes.RAST.CDS.1472

8. Octanoyl-CoA:acetyl-CoA C-acyltransferase, EC 2.3.1.16
   Acetyl-CoA + Octanoyl-CoA <=> CoA + 3-Oxodecanoyl-CoA  (cytosol_0)
   Genes: (Psychrobacter_sp._S7_bc06__testmultiplegenomes.RAST.CDS.2392 or Psychrobacter_sp._S7_bc06__testmultiplegenomes.RAST.CDS.1015 or Psychrobacter_sp._S7_bc06__testmultiplegenomes.RAST.CDS.301 or Psychrobacter_sp._S7_bc06__testmultiplegenomes.RAST.CDS.1582) or (Psychrobacter_sp._S7_bc06__testmultiplegenomes.RAST.CDS.1015 or Psychrobacter_sp._S7_bc06__testmultiplegenomes.RAST.CDS.2392 or Psychrobacter_sp._S7_bc06__testmultiplegenomes.RAST.CDS.301 or Psychrobacter_sp._S7_bc06__testmultiplegenomes.RAST.CDS.1582)

9. myristoyl-CoA:acetylCoA C-myristoyltransferase, EC 2.3.1.155, 2.3.1.16
   Acetyl-CoA + Myristoyl-CoA <=> CoA + 3-Oxopalmitoyl-CoA  (cytosol_0)
   Genes: Psychrobacter_sp._S7_bc06__testmultiplegenomes.RAST.CDS.2392 or Psychrobacter_sp._S7_bc06__testmultiplegenomes.RAST.CDS.1015 or Psychrobacter_sp._S7_bc06__testmultiplegenomes.RAST.CDS.301 or Psychrobacter_sp._S7_bc06__testmultiplegenomes.RAST.CDS.1582

10. (S)-Hydroxyoctanoyl-CoA hydro-lyase, EC 4.2.1.17, 4.2.1.74
   (S)-Hydroxyoctanoyl-CoA <=> H2O + (2E)-Octenoyl-CoA  (cytosol_0)
   Genes: (Psychrobacter_sp._S7_bc06__testmultiplegenomes.RAST.CDS.1725 or Psychrobacter_sp._S7_bc06__testmultiplegenomes.RAST.CDS.428 or Psychrobacter_sp._S7_bc06__testmultiplegenomes.RAST.CDS.2704 or Psychrobacter_sp._S7_bc06__testmultiplegenomes.RAST.CDS.962 or Psychrobacter_sp._S7_bc06__testmultiplegenomes.RAST.CDS.2393) or Psychrobacter_sp._S7_bc06__testmultiplegenomes.RAST.CDS.1472

11. Decanoyl-CoA:acetyl-CoA C-acyltransferase, EC 2.3.1.16
   Acetyl-CoA + Decanoyl-CoA <=> CoA + 3-Oxododecanoyl-CoA  (cytosol_0)
   Genes: (Psychrobacter_sp._S7_bc06__testmultiplegenomes.RAST.CDS.1582 or Psychrobacter_sp._S7_bc06__testmultiplegenomes.RAST.CDS.1015 or Psychrobacter_sp._S7_bc06__testmultiplegenomes.RAST.CDS.2392 or Psychrobacter_sp._S7_bc06__testmultiplegenomes.RAST.CDS.301) or (Psychrobacter_sp._S7_bc06__testmultiplegenomes.RAST.CDS.1582 or Psychrobacter_sp._S7_bc06__testmultiplegenomes.RAST.CDS.1015 or Psychrobacter_sp._S7_bc06__testmultiplegenomes.RAST.CDS.2392 or Psychrobacter_sp._S7_bc06__testmultiplegenomes.RAST.CDS.301)

12. Palmitoyl-CoA hydrolase, EC 3.1.2.2, 3.1.2.22
   H2O + Palmitoyl-CoA => CoA + H+ + Palmitate  (cytosol_0)
   Genes: Psychrobacter_sp._S7_bc06__testmultiplegenomes.RAST.CDS.2463

13. (S)-3-Hydroxytetradecanoyl-CoA hydro-lyase, EC 4.2.1.17, 4.2.1.74
   (S)-3-Hydroxytetradecanoyl-CoA <=> H2O + (2E)-Tetradecenoyl-CoA  (cytosol_0)
   Genes: (Psychrobacter_sp._S7_bc06__testmultiplegenomes.RAST.CDS.962 or Psychrobacter_sp._S7_bc06__testmultiplegenomes.RAST.CDS.2393 or Psychrobacter_sp._S7_bc06__testmultiplegenomes.RAST.CDS.2704 or Psychrobacter_sp._S7_bc06__testmultiplegenomes.RAST.CDS.1725 or Psychrobacter_sp._S7_bc06__testmultiplegenomes.RAST.CDS.428) or Psychrobacter_sp._S7_bc06__testmultiplegenomes.RAST.CDS.1472

14. Lauroyl-CoA:acetyl-CoA C-acyltransferase, EC 2.3.1.16
   Acetyl-CoA + Lauroyl-CoA <=> CoA + 3-Oxotetradecanoyl-CoA  (cytosol_0)
   Genes: (Psychrobacter_sp._S7_bc06__testmultiplegenomes.RAST.CDS.2392 or Psychrobacter_sp._S7_bc06__testmultiplegenomes.RAST.CDS.1015 or Psychrobacter_sp._S7_bc06__testmultiplegenomes.RAST.CDS.301 or Psychrobacter_sp._S7_bc06__testmultiplegenomes.RAST.CDS.1582) or (Psychrobacter_sp._S7_bc06__testmultiplegenomes.RAST.CDS.2392 or Psychrobacter_sp._S7_bc06__testmultiplegenomes.RAST.CDS.1015 or Psychrobacter_sp._S7_bc06__testmultiplegenomes.RAST.CDS.301 or Psychrobacter_sp._S7_bc06__testmultiplegenomes.RAST.CDS.1582)

Genes: Psychrobacter_sp._S7_bc06__testmultiplegenomes.RAST.CDS.2393, Psychrobacter_sp._S7_bc06__testmultiplegenomes.RAST.CDS.962, Psychrobacter_sp._S7_bc06__testmultiplegenomes.RAST.CDS.2704, Psychrobacter_sp._S7_bc06__testmultiplegenomes.RAST.CDS.1725, Psychrobacter_sp._S7_bc06__testmultiplegenomes.RAST.CDS.428, Psychrobacter_sp._S7_bc06__testmultiplegenomes.RAST.CDS.1472, Psychrobacter_sp._S7_bc06__testmultiplegenomes.RAST.CDS.1581, Psychrobacter_sp._S7_bc06__testmultiplegenomes.RAST.CDS.1015, Psychrobacter_sp._S7_bc06__testmultiplegenomes.RAST.CDS.2392, Psychrobacter_sp._S7_bc06__testmultiplegenomes.RAST.CDS.301, Psychrobacter_sp._S7_bc06__testmultiplegenomes.RAST.CDS.1582, Psychrobacter_sp._S7_bc06__testmultiplegenomes.RAST.CDS.2463